Nicotinate and nicotinamide metabolism in Nocardia farcinica
Subsystem of KBase model GCF_001182745.1, a genome-scale metabolic model of Nocardia farcinica. It holds 11 reactions and 12 genes.
The model file names no subsystems; reactions are grouped by the subsystem or pathway that their identifiers have in BiGG, VMH, KEGG or MetaCyc, so a group may be only a fragment of its pathway.

1. N-Ribosylnicotinamide:orthophosphate ribosyltransferase (rxn01646_c0), EC 2.4.2.1
   Phosphate + N-Ribosylnicotinamide <=> H+ + Nicotinamide + Ribose 1-phosphate  (cytosol)
   Genes: AMO33_RS15455

2. Nicotinamide amidohydrolase (rxn00938_c0), EC 3.5.1.19, 3.5.1.4
   H2O + Nicotinamide => NH3 + Niacin  (cytosol)
   Genes: AMO33_RS14825

3. Nicotinate D-ribonucleoside:orthophosphate ribosyltransferase (rxn01647_c0), EC 2.4.2.1
   Phosphate + Nicotinate D-ribonucleoside <=> H+ + Niacin + Ribose 1-phosphate  (cytosol)
   Genes: AMO33_RS15455

4. Nicotinate D-ribonucleotide:diphosphate phosphoribosyltransferase (rxn01265_c0), EC 2.4.2.11
   PPi + Nicotinate ribonucleotide <=> PRPP + Niacin  (cytosol)
   Genes: AMO33_RS14820

5. Nicotinate-nucleotide:pyrophosphate phosphoribosyltransferase (carboxylating) (rxn02402_c0), EC 2.4.2.19
   H+ + PRPP + Quinolinate => CO2 + PPi + Nicotinate ribonucleotide  (cytosol)
   Genes: AMO33_RS11105

6. ATP:nicotinamide-nucleotide adenylyltransferase (rxn02155_c0), EC 2.7.7.1, 2.7.7.18
   ATP + Nicotinate ribonucleotide <=> PPi + Deamido-NAD  (cytosol)
   Genes: AMO33_RS13355

7. deamido-NAD+:ammonia ligase (AMP-forming) (rxn00138_c0), EC 6.3.1.5, 6.3.5.1
   ATP + NH3 + Deamido-NAD => NAD + PPi + AMP + 2 H+  (cytosol)
   Genes: AMO33_RS27210

8. NADPH:NAD+ oxidoreductase (B-specific) (rxn00083_c0), EC 1.6.1.1, 1.6.1.2, 1.6.1.3
   NAD + NADPH <=> NADH + NADP  (cytosol)
   Genes: (AMO33_RS15200 and AMO33_RS15205) or AMO33_RS15195

9. ATP:NAD+ 2'-phosphotransferase (rxn00077_c0), EC 2.7.1.23
   ATP + NAD <=> NADP + ADP + H+  (cytosol)
   Genes: AMO33_RS10310

10. L-aspartate:oxygen oxidoreductase (rxn00338_c0), EC 1.4.3.16
   O2 + L-Aspartate => H2O2 + H+ + Iminoaspartate  (cytosol)
   Genes: AMO33_RS11110

11. glycerone phosphate:iminosuccinate alkyltransferase (cyclizing) (rxn02988_c0), EC 2.5.1.72
   Glycerone-phosphate + Iminoaspartate => 2 H2O + Phosphate + Quinolinate  (cytosol)
   Genes: AMO33_RS11115